Drug metabolism - cytochrome P450 in Enterococcus mundtii
Subsystem of 53346.53 (emmamglass/Bacterial_Pathogens_GENRE_Database), a genome-scale metabolic model of Enterococcus mundtii. It holds 4 reactions and 5 genes.
The model file names no subsystems; reactions are grouped by the subsystem or pathway that their identifiers have in BiGG, VMH, KEGG or MetaCyc, so a group may be only a fragment of its pathway.
Identifiers like sar:SAR0971 are KEGG genes, often of other species, which seem to stand in for this genome's matching genes.

1. 4-Glutathionyl Cyclophosphamide Hydrolase, EC 2.5.1.18
   Aldophosphamide + GSH <=> 4-Glutathionyl cyclophosphamide + H2O  (cytosol)
   Genes: sar:SAR0971

2. 2-phenyl-1,3-propanediol monocarbamate:NAD+ oxidoreductase, EC 1.1.1.1
   2-Phenyl-1,3-propanediol monocarbamate + NAD <=> 3-Carbamoyl-2-phenylpropionaldehyde + NADH + H+  (cytosol)
   Genes: reh:H16_B1699 or lol:LACOL_1047 or emu:EMQU_0315 or emu:EMQU_0525

3. 4-hydroxy-5-phenyltetrahydro-1,3-oxazin-2-one:NAD+ oxidoreductase, EC 1.1.1.1
   4-Hydroxy-5-phenyltetrahydro-1,3-oxazin-2-one + NAD => 5-Phenyl-1,3-oxazinane-2,4-dione + NADH + H+  (cytosol)
   Genes: reh:H16_B1699 or lol:LACOL_1047 or emu:EMQU_0315 or emu:EMQU_0525

4. alcophosphamide:NAD+ oxidoreductase, EC 1.1.1.1
   NADH + H+ + Aldophosphamide <=> Alcophosphamide + NAD  (cytosol)
   Genes: reh:H16_B1699 or lol:LACOL_1047 or emu:EMQU_0315 or emu:EMQU_0525

Genes: sar:SAR0971, reh:H16_B1699, lol:LACOL_1047, emu:EMQU_0315, emu:EMQU_0525